A KEGG organism pathway
Organism: Novosphingobium sp. Gsoil 351 (Prokaryotes > Bacteria > Alphaproteobacteria > Novosphingobium)
Derived from the reference map by orthology, which does not show that the pathway is active here.
Only part of this genome's gene assignments is listed here.

Reaction sequence 1:
1) Acetyl-CoA + Oxaloacetate <=> Citrate. Citrate + CoA <=> Acetyl-CoA + H2O + Oxaloacetate (R00351, EC 2.3.3.1). Catalysed by citrate synthase: GKE62_04530.
2) Citrate => Isocitrate. Citrate <=> cis-Aconitate + H2O (R01325, EC 4.2.1.3). Catalysed by aconitate hydratase A / 2-methylisocitrate dehydratase: acnA (GKE62_11910). Then: Isocitrate <=> cis-Aconitate + H2O (R01900, EC 4.2.1.3). Catalysed by aconitate hydratase A / 2-methylisocitrate dehydratase: acnA. Alternatively: Citrate <=> Isocitrate (R01324, EC 4.2.1.3). Catalysed by aconitate hydratase A / 2-methylisocitrate dehydratase: acnA.
3) Isocitrate => 2-Oxoglutarate. Isocitrate + NADP+ <=> Oxalosuccinate + NADPH + H+ (R01899, EC 1.1.1.42). Catalysed by isocitrate dehydrogenase: GKE62_02785. Then: Oxalosuccinate <=> 2-Oxoglutarate + CO2 (R00268, EC 1.1.1.42). Catalysed by isocitrate dehydrogenase: GKE62_02785. Alternatively: Isocitrate + NADP+ <=> 2-Oxoglutarate + CO2 + NADPH + H+ (R00267, EC 1.1.1.42). Catalysed by isocitrate dehydrogenase: GKE62_02785.
4) 2-Oxoglutarate + Enzyme N6-(lipoyl)lysine => [Dihydrolipoyllysine-residue succinyltransferase] S-succinyldihydrolipoyllysine. 2-Oxoglutarate + Thiamin diphosphate <=> 3-Carboxy-1-hydroxypropyl-ThPP + CO2 (R00621, EC 1.2.4.2). Catalysed by 2-oxoglutarate dehydrogenase E1 component: GKE62_06825. Then: 3-Carboxy-1-hydroxypropyl-ThPP + Enzyme N6-(lipoyl)lysine <=> [Dihydrolipoyllysine-residue succinyltransferase] S-succinyldihydrolipoyllysine + Thiamin diphosphate (R03316, EC 1.2.4.2). Catalysed by 2-oxoglutarate dehydrogenase E1 component: GKE62_06825. Alternatively: 2-Oxoglutarate + Enzyme N6-(lipoyl)lysine <=> [Dihydrolipoyllysine-residue succinyltransferase] S-succinyldihydrolipoyllysine + CO2 (R01700, EC 1.2.4.2). Catalysed by 2-oxoglutarate dehydrogenase E1 component: GKE62_06825.
5) [Dihydrolipoyllysine-residue succinyltransferase] S-succinyldihydrolipoyllysine => Succinyl-CoA + Enzyme N6-(dihydrolipoyl)lysine. Succinyl-CoA + Enzyme N6-(dihydrolipoyl)lysine <=> CoA + [Dihydrolipoyllysine-residue succinyltransferase] S-succinyldihydrolipoyllysine (R02570, EC 2.3.1.61). Catalysed by 2-oxoglutarate dehydrogenase E2 component (dihydrolipoamide succinyltransferase): odhB (GKE62_06830).
6) Enzyme N6-(dihydrolipoyl)lysine => Enzyme N6-(lipoyl)lysine. Enzyme N6-(dihydrolipoyl)lysine + NAD+ <=> Enzyme N6-(lipoyl)lysine + NADH + H+ (R07618, EC 1.8.1.4). Catalysed by dihydrolipoyl dehydrogenase: lpdA (GKE62_00960), lpdA (GKE62_06835).
Alternative to steps 4-5: 2-Oxoglutarate <=> Succinyl-CoA. 2 Reduced ferredoxin + Succinyl-CoA + CO2 + 2 H+ <=> 2 Oxidized ferredoxin + 2-Oxoglutarate + CoA (R01197, EC 1.2.7.11, 1.2.7.3). Catalysed by 2-oxoglutarate/2-oxoacid ferredoxin oxidoreductase subunit beta: GKE62_03790.
7) Succinyl-CoA <=> Succinate. ATP + Succinate + CoA <=> ADP + Orthophosphate + Succinyl-CoA (R00405, EC 6.2.1.5). Catalysed by succinyl-CoA synthetase alpha subunit: sucD (GKE62_06820); succinyl-CoA synthetase beta subunit: sucC (GKE62_09880).
8) Succinate <=> Fumarate. Quinone + Succinate <=> Hydroquinone + Fumarate (R02164, EC 1.3.5.1). Catalysed by succinate dehydrogenase flavoprotein subunit: GKE62_04085; succinate dehydrogenase iron-sulfur subunit: sdhB (GKE62_00275); succinate dehydrogenase cytochrome b subunit: sdhC (GKE62_04095); succinate dehydrogenase membrane anchor subunit: sdhD (GKE62_04090).
9) Fumarate <=> (S)-Malate. (S)-Malate <=> Fumarate + H2O (R01082, EC 4.2.1.2). Catalysed by fumarate hydratase, class I: GKE62_10225.
10) (S)-Malate <=> Oxaloacetate. (S)-Malate + NAD+ <=> Oxaloacetate + NADH + H+ (R00342, EC 1.1.1.37). Catalysed by malate dehydrogenase: mdh (GKE62_06815).

Reaction sequence 2:
1) Glycerone phosphate <=> D-Glyceraldehyde 3-phosphate. D-Glyceraldehyde 3-phosphate <=> Glycerone phosphate (R01015, EC 5.3.1.1). Catalysed by triosephosphate isomerase (TIM): GKE62_04035.
2) D-Glyceraldehyde 3-phosphate <=> 3-Phospho-D-glyceroyl phosphate. D-Glyceraldehyde 3-phosphate + Orthophosphate + NAD+ <=> 3-Phospho-D-glyceroyl phosphate + NADH + H+ (R01061, EC 1.2.1.12). Catalysed by glyceraldehyde 3-phosphate dehydrogenase (phosphorylating): gap (GKE62_01525).
3) 3-Phospho-D-glyceroyl phosphate <=> 3-Phospho-D-glycerate. ATP + 3-Phospho-D-glycerate <=> ADP + 3-Phospho-D-glyceroyl phosphate (R01512, EC 2.7.2.3). Catalysed by phosphoglycerate kinase: pgk (GKE62_01520).
4) 3-Phospho-D-glycerate <=> 2-Phospho-D-glycerate. 2-Phospho-D-glycerate <=> 3-Phospho-D-glycerate (R01518, EC 5.4.2.11). Catalysed by 2,3-bisphosphoglycerate-dependent phosphoglycerate mutase: gpmA (GKE62_09940).
5) 2-Phospho-D-glycerate <=> Phosphoenolpyruvate. 2-Phospho-D-glycerate <=> Phosphoenolpyruvate + H2O (R00658, EC 4.2.1.11). Catalysed by enolase 1/2/3: GKE62_04335.
6) Phosphoenolpyruvate => Pyruvate. ATP + Pyruvate <=> ADP + Phosphoenolpyruvate (R00200, EC 2.7.1.40). Catalysed by pyruvate kinase: pyk (GKE62_11840).

Reaction sequence 3:
1) Acetyl-CoA + Oxaloacetate <=> Citrate. Reaction R00351 (GKE62_04530), as in step 1 of reaction sequence 1.
2) Citrate => cis-Aconitate. Reaction R01325 (acnA), as in step 2 of reaction sequence 1.
3) cis-Aconitate => Isocitrate. Reaction R01900 (acnA), as in step 2 of reaction sequence 1.
4) Isocitrate => Glyoxylate. Isocitrate <=> Succinate + Glyoxylate (R00479, EC 4.1.3.1). Catalysed by isocitrate/methylisocitrate lyase: GKE62_01460.
5) Acetyl-CoA + Glyoxylate <=> (S)-Malate. (S)-Malate + CoA <=> Acetyl-CoA + H2O + Glyoxylate (R00472, EC 2.3.3.9). Catalysed by malate synthase: GKE62_03220.
6) (S)-Malate <=> Oxaloacetate. Reaction R00342 (mdh), as in step 10 of reaction sequence 1.

Reaction sequence 4:
1) beta-D-Glucose 6-phosphate => D-Glucono-1,5-lactone 6-phosphate. beta-D-Glucose 6-phosphate + NADP+ <=> D-Glucono-1,5-lactone 6-phosphate + NADPH + H+ (R02736, EC 1.1.1.363, 1.1.1.49). Catalysed by glucose-6-phosphate 1-dehydrogenase: zwf (GKE62_00400).
2) D-Glucono-1,5-lactone 6-phosphate => 6-Phospho-D-gluconate. D-Glucono-1,5-lactone 6-phosphate + H2O <=> 6-Phospho-D-gluconate (R02035, EC 3.1.1.31). Catalysed by 6-phosphogluconolactonase: GKE62_16635.
3) 6-Phospho-D-gluconate => 2-Dehydro-3-deoxy-6-phospho-D-gluconate. 6-Phospho-D-gluconate <=> 2-Dehydro-3-deoxy-6-phospho-D-gluconate + H2O (R02036, EC 4.2.1.12). Catalysed by phosphogluconate dehydratase: GKE62_16640.
4) 2-Dehydro-3-deoxy-6-phospho-D-gluconate <=> D-Glyceraldehyde 3-phosphate + Pyruvate (R05605, EC 4.1.2.14). Catalysed by 2-dehydro-3-deoxyphosphogluconate aldolase / (4S)-4-hydroxy-2-oxoglutarate aldolase: eda (GKE62_00405).

Reaction sequence 5:
1) Glycine + Lipoylprotein <=> [Protein]-S8-aminomethyldihydrolipoyllysine + CO2 (R03425, EC 1.4.4.2). Catalysed by glycine cleavage system P protein (glycine dehydrogenase) subunit 1: GKE62_02060; glycine cleavage system P protein (glycine dehydrogenase) subunit 2: GKE62_02055.
2) [Protein]-S8-aminomethyldihydrolipoyllysine + Tetrahydrofolate <=> Dihydrolipoylprotein + 5,10-Methylenetetrahydrofolate + Ammonia (R04125, EC 2.1.2.10). Catalysed by glycine cleavage system T protein (aminomethyltransferase): gcvT (GKE62_02075).
3) Dihydrolipoylprotein => Lipoylprotein. Dihydrolipoylprotein + NAD+ <=> Lipoylprotein + NADH + H+ (R03815, EC 1.8.1.4). Catalysed by dihydrolipoyl dehydrogenase: lpdA.
4) From the substrate of step 2: Glycine + Tetrahydrofolate => Ammonia + 5,10-Methylenetetrahydrofolate. Glycine + Tetrahydrofolate + NAD+ <=> 5,10-Methylenetetrahydrofolate + Ammonia + CO2 + NADH + H+ (R01221, EC 1.4.1.27). Catalysed by glycine cleavage system P protein (glycine dehydrogenase) subunit 1: GKE62_02060; glycine cleavage system P protein (glycine dehydrogenase) subunit 2: GKE62_02055; dihydrolipoyl dehydrogenase: lpdA; glycine cleavage system T protein (aminomethyltransferase): gcvT; glycine cleavage system H protein: gcvH (GKE62_02070).

Reaction sequence 6:
1) 3-Phospho-D-glycerate => 3-Phosphonooxypyruvate. 3-Phospho-D-glycerate + NAD+ <=> 3-Phosphonooxypyruvate + NADH + H+ (R01513, EC 1.1.1.95). Catalysed by D-3-phosphoglycerate dehydrogenase / 2-oxoglutarate reductase: GKE62_00105.
2) 3-Phosphonooxypyruvate => O-Phospho-L-serine. O-Phospho-L-serine + 2-Oxoglutarate <=> 3-Phosphonooxypyruvate + L-Glutamate (R04173, EC 2.6.1.52). Catalysed by phosphoserine aminotransferase: GKE62_00100.
3) O-Phospho-L-serine => L-Serine. O-Phospho-L-serine + H2O <=> L-Serine + Orthophosphate (R00582, EC 3.1.3.3). Catalysed by phosphoserine phosphatase: serB (GKE62_01165).

Reaction sequence 7:
1) L-Serine => O-Acetyl-L-serine. L-Serine + Acetyl-CoA <=> O-Acetyl-L-serine + CoA (R00586, EC 2.3.1.30). Catalysed by serine O-acetyltransferase: GKE62_03150.
2) O-Acetyl-L-serine + Hydrogen sulfide => L-Cysteine. O-Acetyl-L-serine + Hydrogen sulfide <=> L-Cysteine + Acetate (R00897, EC 2.5.1.47). Catalysed by cysteine synthase: GKE62_13920, GKE62_14405.

Reaction sequence 8:
1) (S)-Malate <=> Pyruvate + CO2. (S)-Malate + NADP+ <=> Pyruvate + CO2 + NADPH + H+ (R00216, EC 1.1.1.40). Catalysed by malate dehydrogenase (oxaloacetate-decarboxylating)(NADP+): GKE62_09220.
2) Pyruvate => Phosphoenolpyruvate. ATP + Pyruvate + Orthophosphate <=> AMP + Phosphoenolpyruvate + Diphosphate (R00206, EC 2.7.9.1). Catalysed by pyruvate, orthophosphate dikinase: GKE62_02260.

Reaction sequence 9 (genes listed for only part of it):
1) CO2 + D-Ribulose 1,5-bisphosphate => 3-Phospho-D-glycerate. D-Ribulose 1,5-bisphosphate + CO2 + H2O <=> 2 3-Phospho-D-glycerate (R00024, EC 4.1.1.39). Catalysed by ribulose-bisphosphate carboxylase large chain: GKE62_08365; ribulose-bisphosphate carboxylase small chain: GKE62_08370.
2) 3-Phospho-D-glycerate <=> 3-Phospho-D-glyceroyl phosphate. Reaction R01512 (pgk), as in step 3 of reaction sequence 2.
3) 3-Phospho-D-glyceroyl phosphate <=> D-Glyceraldehyde 3-phosphate. Reaction R01061 (gap), as in step 2 of reaction sequence 2.
4) D-Glyceraldehyde 3-phosphate <=> Glycerone phosphate. Reaction R01015 (GKE62_04035), as in step 1 of reaction sequence 2.
5) D-Glyceraldehyde 3-phosphate + Glycerone phosphate <=> D-Fructose 1,6-bisphosphate. D-Fructose 1,6-bisphosphate <=> Glycerone phosphate + D-Glyceraldehyde 3-phosphate (R01068, EC 4.1.2.13). Catalysed by fructose-bisphosphate aldolase, class I: GKE62_01510; fructose-bisphosphate aldolase, class II: fba (GKE62_08360).
6) D-Fructose 1,6-bisphosphate => D-Fructose 6-phosphate. D-Fructose 1,6-bisphosphate + H2O <=> D-Fructose 6-phosphate + Orthophosphate (R00762, EC 3.1.3.11). Catalysed by fructose-1,6-bisphosphatase I: GKE62_08350; fructose-1,6-bisphosphatase II / sedoheptulose-1,7-bisphosphatase: glpX (GKE62_09410).
7) D-Fructose 6-phosphate + D-Glyceraldehyde 3-phosphate <=> D-Erythrose 4-phosphate + D-Xylulose 5-phosphate. Reaction R01067.
8) D-Erythrose 4-phosphate + Glycerone phosphate => Sedoheptulose 1,7-bisphosphate. Sedoheptulose 1,7-bisphosphate <=> Glycerone phosphate + D-Erythrose 4-phosphate (R01829, EC 4.1.2.13). Catalysed by fructose-bisphosphate aldolase, class I: GKE62_01510; fructose-bisphosphate aldolase, class II: fba.
9) From the product of step 7: D-Erythrose 4-phosphate + D-Fructose 6-phosphate <=> Sedoheptulose 7-phosphate + D-Glyceraldehyde 3-phosphate. Sedoheptulose 7-phosphate + D-Glyceraldehyde 3-phosphate <=> D-Erythrose 4-phosphate + D-Fructose 6-phosphate (R08575, EC 2.2.1.2). Catalysed by transaldolase: fsa (GKE62_01930).
10) From the product of step 8: Sedoheptulose 1,7-bisphosphate => Sedoheptulose 7-phosphate. Sedoheptulose 1,7-bisphosphate + H2O <=> Sedoheptulose 7-phosphate + Orthophosphate (R01845, EC 3.1.3.11, 3.1.3.37). Catalysed by fructose-1,6-bisphosphatase II / sedoheptulose-1,7-bisphosphatase: glpX.
11) Sedoheptulose 7-phosphate + D-Glyceraldehyde 3-phosphate <=> D-Ribose 5-phosphate + D-Xylulose 5-phosphate. Reaction R01641.
12) D-Ribose 5-phosphate <=> D-Ribulose 5-phosphate (R01056, EC 5.3.1.6). Catalysed by ribose 5-phosphate isomerase B: rpiB (GKE62_04415).
13) From the product of step 11: D-Xylulose 5-phosphate <=> D-Ribulose 5-phosphate. D-Ribulose 5-phosphate <=> D-Xylulose 5-phosphate (R01529, EC 5.1.3.1). Catalysed by ribulose-phosphate 3-epimerase: GKE62_14240.
14) D-Ribulose 5-phosphate => D-Ribulose 1,5-bisphosphate. ATP + D-Ribulose 5-phosphate <=> ADP + D-Ribulose 1,5-bisphosphate (R01523, EC 2.7.1.19). Catalysed by phosphoribulokinase: GKE62_08355.

Reaction sequence 10 (genes listed for only part of it):
1) Acetyl-CoA <=> Pyruvate. 2 Reduced ferredoxin + Acetyl-CoA + CO2 + 2 H+ <=> 2 Oxidized ferredoxin + Pyruvate + CoA (R01196, EC 1.2.7.11). Catalysed by 2-oxoglutarate/2-oxoacid ferredoxin oxidoreductase subunit beta: GKE62_03790.
2) Pyruvate => Phosphoenolpyruvate. Reaction R00206 (GKE62_02260), as in step 2 of reaction sequence 8.
3) Phosphoenolpyruvate => Oxaloacetate. Orthophosphate + Oxaloacetate <=> H2O + Phosphoenolpyruvate + CO2 (R00345, EC 4.1.1.31). Catalysed by phosphoenolpyruvate carboxylase: GKE62_00410.
4) Oxaloacetate <=> (S)-Malate. Reaction R00342 (mdh), as in step 10 of reaction sequence 1.
5) (S)-Malate <=> Fumarate. Reaction R01082 (GKE62_10225), as in step 9 of reaction sequence 1.
6) Fumarate <=> Succinate. Reaction R02164 (GKE62_04085, sdhB, sdhC, sdhD), as in step 8 of reaction sequence 1.
7) Succinate <=> Succinyl-CoA. Reaction R00405 (sucD, sucC), as in step 7 of reaction sequence 1.
8) Succinyl-CoA <=> 2-Oxoglutarate. Reaction R01197 (GKE62_03790), as in the alternative to steps 4-5 of reaction sequence 1.
9) 2-Oxoglutarate <=> Isocitrate. Reaction R00267 (GKE62_02785), as in step 3 of reaction sequence 1.
10) Isocitrate => cis-Aconitate. Reaction R01900 (acnA), as in step 2 of reaction sequence 1.
11) cis-Aconitate => Citrate. Reaction R01325 (acnA), as in step 2 of reaction sequence 1.
12) Citrate => (3S)-Citryl-CoA. Reaction R01322.
13) (3S)-Citryl-CoA => Oxaloacetate + Acetyl-CoA. Reaction R00354.

Further reactions:
Acetyl-CoA => Malonyl-CoA. ATP + Acetyl-CoA + HCO3- <=> ADP + Orthophosphate + Malonyl-CoA (R00742, EC 6.4.1.2). Catalysed by acetyl-CoA carboxylase, biotin carboxylase subunit: accC (GKE62_17005); acetyl-CoA carboxylase carboxyl transferase subunit alpha: GKE62_03295; acetyl-CoA carboxylase carboxyl transferase subunit beta: GKE62_02695; acetyl-CoA carboxylase biotin carboxyl carrier protein: GKE62_17010.
Propanoyl-CoA => (S)-Methylmalonyl-CoA. ATP + Propanoyl-CoA + HCO3- <=> ADP + Orthophosphate + (S)-Methylmalonyl-CoA (R01859, EC 6.4.1.3). Catalysed by propionyl-CoA carboxylase alpha subunit: GKE62_03345.
(R)-Methylmalonyl-CoA <=> Succinyl-CoA (R00833, EC 5.4.99.2). Catalysed by methylmalonyl-CoA mutase: scpA (GKE62_03360).
2-Methylfumaryl-CoA <=> 3-Methylfumaryl-CoA (R09283, EC 5.4.1.3). Catalysed by 2-methylfumaryl-CoA isomerase: GKE62_16825.
3-Methylfumaryl-CoA => (3S)-Citramalyl-CoA. 3-Methylfumaryl-CoA + H2O <=> (3S)-Citramalyl-CoA (R09282, EC 4.2.1.153). Catalysed by 3-methylfumaryl-CoA hydratase: GKE62_08300.
4-Hydroxybutyryl-CoA <=> Crotonoyl-CoA. 4-Hydroxybutyryl-CoA <=> Crotonoyl-CoA + H2O (R10782, EC 4.2.1.120). Catalysed by 4-hydroxybutyryl-CoA dehydratase / vinylacetyl-CoA-Delta-isomerase: GKE62_06270.
(S)-3-Hydroxybutanoyl-CoA <=> Acetoacetyl-CoA. (S)-3-Hydroxybutanoyl-CoA + NAD+ <=> Acetoacetyl-CoA + NADH + H+ (R01975, EC 1.1.1.35). Catalysed by 3-hydroxyacyl-CoA dehydrogenase: GKE62_12670.
Acetoacetyl-CoA <=> Acetyl-CoA. 2 Acetyl-CoA <=> CoA + Acetoacetyl-CoA (R00238, EC 2.3.1.9). Catalysed by acetyl-CoA C-acetyltransferase: GKE62_04670, GKE62_04730, GKE62_16820, GKE62_16850.
Acetoacetyl-CoA <=> (R)-3-Hydroxybutanoyl-CoA. (R)-3-Hydroxybutanoyl-CoA + NADP+ <=> Acetoacetyl-CoA + NADPH + H+ (R01977, EC 1.1.1.36). Catalysed by acetoacetyl-CoA reductase: phbB (GKE62_11425).
(2S)-Methylsuccinyl-CoA => 2-Methylfumaryl-CoA. (2S)-Methylsuccinyl-CoA + Electron-transferring flavoprotein <=> 2-Methylfumaryl-CoA + Reduced electron-transferring flavoprotein (R09293, EC 1.3.8.12). Catalysed by (2S)-methylsuccinyl-CoA dehydrogenase: GKE62_14150.
alpha-D-Glucose => alpha-D-Glucose 6-phosphate. ATP + alpha-D-Glucose <=> ADP + alpha-D-Glucose 6-phosphate (R01786, EC 2.7.1.2). Catalysed by glucokinase: GKE62_16645.
D-Ribulose 1,5-bisphosphate => 2-Phosphoglycolate + 3-Phospho-D-glycerate. D-Ribulose 1,5-bisphosphate + Oxygen <=> 3-Phospho-D-glycerate + 2-Phosphoglycolate (R03140, EC 4.1.1.39). Catalysed by ribulose-bisphosphate carboxylase large chain: GKE62_08365; ribulose-bisphosphate carboxylase small chain: GKE62_08370.
Hydrogen peroxide => Oxygen. 2 Hydrogen peroxide <=> Oxygen + 2 H2O (R00009, EC 1.11.1.6). Catalysed by catalase: GKE62_10730.
beta-D-Glucose 6-phosphate => D-Glucono-1,5-lactone 6-phosphate. beta-D-Glucose 6-phosphate + NAD+ <=> D-Glucono-1,5-lactone 6-phosphate + NADH + H+ (R10907, EC 1.1.1.363). Catalysed by glucose-6-phosphate 1-dehydrogenase: zwf.
Acetate => Acetyl-CoA. ATP + Acetate + CoA <=> AMP + Diphosphate + Acetyl-CoA (R00235, EC 6.2.1.1). Catalysed by acetyl-CoA synthetase: acs (GKE62_01285).
10-Formyltetrahydrofolate => 5,10-Methenyltetrahydrofolate. 5,10-Methenyltetrahydrofolate + H2O <=> 10-Formyltetrahydrofolate + H+ (R01655, EC 3.5.4.9). Catalysed by methylenetetrahydrofolate dehydrogenase (NADP+) / methenyltetrahydrofolate cyclohydrolase: folD (GKE62_09180).
5,10-Methenyltetrahydrofolate => 5,10-Methylenetetrahydrofolate. 5,10-Methylenetetrahydrofolate + NADP+ <=> 5,10-Methenyltetrahydrofolate + NADPH (R01220, EC 1.5.1.5). Catalysed by methylenetetrahydrofolate dehydrogenase (NADP+) / methenyltetrahydrofolate cyclohydrolase: folD.
5,10-Methylenetetrahydrofolate => 5-Methyltetrahydrofolate. 5-Methyltetrahydrofolate + NAD+ <=> 5,10-Methylenetetrahydrofolate + NADH + H+ (R07168, EC 1.5.1.54). Catalysed by methylenetetrahydrofolate reductase (NADH): metF (GKE62_08280).
D-Ribose 5-phosphate <=> 5-Phospho-alpha-D-ribose 1-diphosphate. ATP + D-Ribose 5-phosphate <=> AMP + 5-Phospho-alpha-D-ribose 1-diphosphate (R01049, EC 2.7.6.1). Catalysed by ribose-phosphate pyrophosphokinase: prs (GKE62_10175).
(Z)-But-2-ene-1,2,3-tricarboxylate <=> (2S,3R)-3-Hydroxybutane-1,2,3-tricarboxylate. (2S,3R)-3-Hydroxybutane-1,2,3-tricarboxylate <=> (Z)-But-2-ene-1,2,3-tricarboxylate + H2O (R04425, EC 4.2.1.99). Catalysed by aconitate hydratase A / 2-methylisocitrate dehydratase: acnA.
Pyruvate => Acetyl-CoA. Pyruvate + CoA + NAD+ <=> Acetyl-CoA + CO2 + NADH + H+ (R00209, EC 1.2.1.104). Catalysed by pyruvate dehydrogenase E1 component subunit alpha: pdhA (GKE62_03935); pyruvate dehydrogenase E1 component: GKE62_15890; dihydrolipoyl dehydrogenase: lpdA; pyruvate dehydrogenase E2 component (dihydrolipoyllysine-residue acetyltransferase): GKE62_00945.
Succinate semialdehyde <=> 4-Hydroxybutanoic acid. 4-Hydroxybutanoic acid + NAD+ <=> Succinate semialdehyde + NADH + H+ (R01644, EC 1.1.1.61). Catalysed by 4-hydroxybutyrate dehydrogenase: GKE62_14000.
(S)-3-Hydroxybutanoyl-CoA <=> Acetoacetyl-CoA. (S)-3-Hydroxybutanoyl-CoA + NADP+ <=> Acetoacetyl-CoA + NADPH + H+ (R01976, EC 1.1.1.157). Catalysed by 3-hydroxybutyryl-CoA dehydrogenase: GKE62_12440.
2-Oxoglutarate => Succinyl-CoA. 2-Oxoglutarate + CoA + NAD+ <=> Succinyl-CoA + CO2 + NADH + H+ (R08549, EC 1.2.1.105). Catalysed by 2-oxoglutarate dehydrogenase E1 component: GKE62_06825; dihydrolipoyl dehydrogenase: lpdA; 2-oxoglutarate dehydrogenase E2 component (dihydrolipoamide succinyltransferase): odhB.
L-Serine => Ammonia + Pyruvate. L-Serine <=> Pyruvate + Ammonia (R00220, EC 4.3.1.19). Catalysed by threonine dehydratase: GKE62_03655, GKE62_13205, GKE62_15895.
Formate => CO2. Formate + NAD+ <=> H+ + CO2 + NADH (R00519, EC 1.17.1.9). Catalysed by formate dehydrogenase major subunit: GKE62_02605; formate dehydrogenase iron-sulfur subunit: GKE62_02595; formate dehydrogenase subunit delta: GKE62_02610; formate dehydrogenase subunit gamma: GKE62_02590.
Formaldehyde => Formate. S-Formylglutathione + H2O <=> Formate + Glutathione (R00527, EC 3.1.2.12). Catalysed by S-formylglutathione hydrolase: fghA (GKE62_02585).
Formaldehyde => Formate. S-(Hydroxymethyl)glutathione + NAD+ <=> S-Formylglutathione + NADH + H+ (R06983, EC 1.1.1.284). Catalysed by S-(hydroxymethyl)glutathione dehydrogenase / alcohol dehydrogenase: GKE62_00385, GKE62_03585.

This pathway is Carbon metabolism - Novosphingobium sp. Gsoil 351.
KEGG pathway nog01200
Class: Pathway map

Modules complete in this genome:
Serine biosynthesis, glycerate-3P => serine (M00020)
Cysteine biosynthesis, serine => cysteine (M00021)
Citrate cycle, first carbon oxidation, oxaloacetate => 2-oxoglutarate (M00010)
Citrate cycle, second carbon oxidation, 2-oxoglutarate => oxaloacetate (M00011)
Glyoxylate cycle (M00012)
Glycolysis, core module involving three-carbon compounds (M00002)
PRPP biosynthesis, ribose-5P => PRPP (M00005)
Entner-Doudoroff pathway, glucose-6P => glyceraldehyde-3P + pyruvate (M00008)
Citrate cycle (TCA cycle, Krebs cycle) (M00009)
Glycine cleavage system (M00621)
CAM (Crassulacean acid metabolism), dark (M00168)
Pyruvate oxidation, pyruvate => acetyl-CoA (M00307)
CAM (Crassulacean acid metabolism), light (M00169)
